(+DemandPHBrxns)_Model (EnuhBlaise/Halomonas-elongata-Genome-Scale-Model): Nucleotides
Organism: an organism or community that the file does not name
3 reactions and 3 genes.
The model file names no subsystems; reactions are grouped by the subsystem or pathway that their identifiers have in BiGG, VMH, KEGG or MetaCyc, so a group may be only a fragment of its pathway.

1. Adenylate kinase (CPK1)
   CMP + CTP ⇌ 2 CDP  (cytosol)
   Genes: fig_6666666_879901_peg_2775

2. Adenylate kinase (CYTK2_1)
   CTP + DCMP ⇌ CDP + DCDP  (cytosol)
   Genes: fig_6666666_879901_peg_2775

3. Sulfate adenylyltransferase (SADT), EC 2.7.7.4
   ATP + H+ + Sulfate → Adenosine 5'-phosphosulfate + Diphosphate  (cytosol)
   Genes: fig_6666666_879901_peg_1592 and fig_6666666_879901_peg_3867

Genes: fig_6666666_879901_peg_2775, fig_6666666_879901_peg_1592, fig_6666666_879901_peg_3867